One subsystem of pviv (Chenmengpin/computational-biology), a genome-scale metabolic model of an organism or community that the file does not name: 3 reactions and 3 genes.

- Acetyl-CoA + D-Glucosamine6-phosphate ⇌ N-Acetyl-D-glucosamine6-phosphate + CoenzymeA + H+ in the cytosol. N-acetylglucosamine-6-phosphate synthase (EC 2.3.1.4), no gene assigned.
- N-Acetyl-D-glucosamine6-phosphate ⇌ N-Acetyl-D-glucosamine1-phosphate in the cytosol. phosphoacetylglucosamine mutase (EC 5.4.2.3), encoded by PVX_092110.
- N-Acetyl-D-glucosamine1-phosphate + H+ + UTP → Diphosphate + UDP-N-acetyl-D-glucosamine in the cytosol. UDP-N-acetylglucosamine diphosphorylase (EC 2.7.7.23), encoded by PVX_083075 or PVX_080375.

Subsystem: Aminosugar Metabolism